One subsystem of Path2Models BMID000000141436, a genome-scale metabolic model of Leuconostoc kimchii (strain IMSNU 11154 / KCTC 2386 / IH25): 19 reactions and 42 genes.
The model assigns no subsystems; reactions are grouped by the KEGG pathway of their KEGG reaction, so a group may be only a fragment of its pathway. Arrows are two-way because the pipeline did not curate directions.

1. D-fructose-1,6-bisphosphate D-glyceraldehyde-3-phosphate-lyase (glycerone-phosphate-forming), EC 4.1.2.13
   D-fructofuranose 1,6-bisphosphate(4-) <-> D-glyceraldehyde 3-phosphate + glycerone phosphate  (intracellular)
   Genes: LKI_03230 or MetaCyc_GJOL_653_MONOMER

2. 3-Phosphoserine:2-oxoglutarate aminotransferase, EC 2.6.1.52
   2-oxoglutarate + O-phospho-L-serine <-> 3-phospho-hydroxypyruvate + L-glutamate  (intracellular)
   Genes: LKI_02160 or MetaCyc_GJOL_433_MONOMER

3. 3-Phospho-D-glycerate:NAD+ 2-oxidoreductase, EC 1.1.1.95
   H(+) + NADH(2-) + 3-phospho-hydroxypyruvate <-> 3-phospho-D-glycerate + NAD(+)  (intracellular)
   Genes: LKI_02155 or LKI_02870 or LKI_05460 or MetaCyc_GJOL_578_MONOMER or MetaCyc_GJOL_742_MONOMER or MetaCyc_GJOL_1949_MONOMER

4. 2-Phospho-D-glycerate 2,3-phosphomutase, EC 5.4.2.1, 5.4.2.4
   3-phospho-D-glycerate <-> 2-phospho-D-glycerate  (intracellular)
   Genes: LKI_01455 or LKI_02590 or LKI_05155 or LKI_06730 or LKI_06765 or MetaCyc_GJOL_291_MONOMER or MetaCyc_GJOL_521_MONOMER or MetaCyc_GJOL_1053_MONOMER or MetaCyc_GJOL_1407_MONOMER or MetaCyc_GJOL_1416_MONOMER

5. 2-phospho-D-glycerate hydro-lyase (phosphoenolpyruvate-forming), EC 4.2.1.11
   H2O + phosphoenolpyruvate <-> 2-phospho-D-glycerate  (intracellular)
   Genes: LKI_06815 or MetaCyc_GJOL_1427_MONOMER

6. D-Glycerate:NAD+ 2-oxidoreductase, EC 1.1.1.26, 1.1.1.29, 1.1.1.79, 1.1.1.81
   H(+) + NADH(2-) + 3-hydroxypyruvate <-> D-glycerate + NAD(+)  (intracellular)
   Genes: LKI_03675 or MetaCyc_GJOL_740_MONOMER

7. (S)-malate:NAD+ oxidoreductase, EC 1.1.1.299, 1.1.1.37, 1.1.1.38
   H(+) + NADH(2-) + oxaloacetate <-> NAD(+) + (S)-malate  (intracellular)
   Genes: MetaCyc_GJOL_827_MONOMER

8. Formate:NAD+ oxidoreductase, EC 1.2.1.2
   formate + NAD(+) <-> NADH(2-) + CO(2)  (intracellular)

9. phosphate:oxaloacetate carboxy-lyase (adding phosphate;phosphoenolpyruvate-forming), EC 4.1.1.31
   H(+) + oxaloacetate + phosphate <-> CO(2) + H2O + phosphoenolpyruvate  (intracellular)
   Genes: LKI_07680

10. pyruvate:ferredoxin 2-oxidoreductase (CoA-acetylating), EC 1.2.7.-, 1.2.7.1
   H(+) + CO(2) + reduced ferredoxin + acetyl-CoA(4-) <-> CoA + oxidized ferredoxin + pyruvate  (intracellular)
   Genes: LKI_02935 or LKI_02940 or LKI_02945 or LKI_02950

11. ATP:pyruvate,water phosphotransferase, EC 2.7.9.2
   H2O + pyruvate + ATP <-> 2 H(+) + AMP + phosphoenolpyruvate + phosphate  (intracellular)
   Genes: LKI_09850

12. acetyl-CoA:phosphate acetyltransferase, EC 2.3.1.8
   CoA + acetyl phosphate(2-) <-> acetyl-CoA(4-) + phosphate  (intracellular)
   Genes: LKI_02180 or MetaCyc_GJOL_438_MONOMER or MetaCyc_GJOL_437_MONOMER

13. ATP:acetate phosphotransferase, EC 2.7.2.1, 2.7.2.15
   acetyl phosphate(2-) + ADP <-> acetate + ATP  (intracellular)
   Genes: LKI_05030 or LKI_09930 or MetaCyc_GJOL_1028_MONOMER or MetaCyc_GJOL_2061_MONOMER

14. D-Fructose-1,6-bisphosphate 1-phosphohydrolase, EC 3.1.3.11
   H2O + D-fructofuranose 1,6-bisphosphate(4-) <-> beta-D-fructofuranose 6-phosphate(2-) + phosphate  (intracellular)
   Genes: MetaCyc_GJOL_1697_MONOMER

15. ATP:D-fructose-6-phosphate 1-phosphotransferase, EC 2.7.1.11
   H(+) + D-fructofuranose 1,6-bisphosphate(4-) + ADP <-> ATP + beta-D-fructofuranose 6-phosphate(2-)  (intracellular)
   Genes: MetaCyc_GJOL_1780_MONOMER

16. O-phospho-L-serine phosphohydrolase, EC 3.1.3.2, 3.1.3.26, 3.1.3.3, 3.1.3.8
   H2O + O-phospho-L-serine <-> L-serine + phosphate  (intracellular)

17. 5,10-Methylenetetrahydrofolate:glycine hydroxymethyltransferase, EC 2.1.2.1
   (6R)-5,10-methylenetetrahydrofolate + H2O + glycine <-> L-serine + (6S)-5,6,7,8-tetrahydrofolate  (intracellular)
   Genes: LKI_09910 or MetaCyc_GJOL_2057_MONOMER

18. 5,10-methylenetetrahydromethanopterin:glycine hydroxymethyltransferase, EC 2.1.2.-, 2.1.2.1
   H2O + glycine + 5,10-methylenetetrahydromethanopterin(3-) <-> L-serine + 5,6,7,8-tetrahydromethanopterin(3-)  (intracellular)
   Genes: LKI_09910

19. L-Serine:glyoxylate aminotransferase, EC 2.6.1.45
   L-serine + glyoxylate <-> glycine + 3-hydroxypyruvate  (intracellular)
   Genes: LKI_09910

Subsystem: Methane metabolism